NT5052 (franciscozorrilla/melanie_screen_GEMs): Central Metabolism
Organism: an organism or community that the file does not name
3 reactions and 4 genes.
The model file names no subsystems; reactions are grouped by the subsystem or pathway that their identifiers have in BiGG, VMH, KEGG or MetaCyc, so a group may be only a fragment of its pathway.

1. Fumarate reductase / succinate dehydrogenase (irreversible) (periplasmic, membrane potential dissipating)
   Menaquinone 8 [cytosol] + Succinate [cytosol] + 2 H+ [periplasm] → Fumarate [cytosol] + 2 H+ [cytosol] + Menaquinol 8 [cytosol]
   Genes: NZ_JADNLF010000001_1_184 and NZ_JADNLF010000001_1_185 and NZ_JADNLF010000001_1_186

2. Isobutyryl-CoA mutase, EC 5.4.99.13
   Butanoyl-CoA ⇌ Isobutyryl-CoA  (cytosol)

3. Pyruvate,phosphate dikinase., EC 2.7.9.1
   ATP + Phosphate + Pyruvate → AMP + H+ + Phosphoenolpyruvate + Diphosphate  (cytosol)
   Genes: NZ_JADNLF010000003_1_215